Path2Models BMID000000140612: Reactions with no subsystem (part 3 of 6)
Organism: Rhodobacter sphaeroides (strain ATCC 17023 / 2.4.1 / NCIB 8253 / DSM 158)
880 reactions and 617 genes.

268. MNXR64059_i, EC 1.1.1.100
   H(+) + a cis,cis-delta19,37-3-oxo-C56:2-[acp] + NADPH <=> a cis,cis-delta19,37-3-hydroxy-C56:2-[acp] + NADP(+)  (intracellular)
   Genes: MetaCyc_GJAS_2272_MONOMER or MetaCyc_GJAS_4109_MONOMER or MetaCyc_GJAS_3198_MONOMER or MetaCyc_GJAS_988_MONOMER or MetaCyc_GJAS_1080_MONOMER or MetaCyc_GJAS_1156_MONOMER or MetaCyc_GJAS_2415_MONOMER or MetaCyc_GJAS_3994_MONOMER or MetaCyc_GJAS_4028_MONOMER

269. MNXR64065_i, EC 1.1.1.100
   H(+) + a cis,cis-delta15,27-3-oxo-C46:2-[acp] + NADPH <=> a cis,cis-delta15,27-3-hydroxyC46:2-[acp] + NADP(+)  (intracellular)
   Genes: MetaCyc_GJAS_2272_MONOMER or MetaCyc_GJAS_4109_MONOMER or MetaCyc_GJAS_3198_MONOMER or MetaCyc_GJAS_988_MONOMER or MetaCyc_GJAS_1080_MONOMER or MetaCyc_GJAS_1156_MONOMER or MetaCyc_GJAS_2415_MONOMER or MetaCyc_GJAS_3994_MONOMER or MetaCyc_GJAS_4028_MONOMER

270. MNXR64073_i, EC 1.1.1.100
   H(+) + a cis,cis-delta9,27-3-oxo-C46:2-[acp] + NADPH <=> a cis,cis-delta9,27-3-hydroxyC46:2-[acp] + NADP(+)  (intracellular)
   Genes: MetaCyc_GJAS_2272_MONOMER or MetaCyc_GJAS_4109_MONOMER or MetaCyc_GJAS_3198_MONOMER or MetaCyc_GJAS_988_MONOMER or MetaCyc_GJAS_1080_MONOMER or MetaCyc_GJAS_1156_MONOMER or MetaCyc_GJAS_2415_MONOMER or MetaCyc_GJAS_3994_MONOMER or MetaCyc_GJAS_4028_MONOMER

271. MNXR23878_i, EC 1.1.1.100
   H(+) + NADPH + a 3-oxo-myristoyl-[acp] <=> NADP(+) + an (3R)-3-hydroxymyristoyl-[acp]  (intracellular)
   Genes: MetaCyc_GJAS_2272_MONOMER

272. MNXR38095_i, EC 2.3.1.129
   UDP-N-acetyl-alpha-D-glucosamine(2-) + an (3R)-3-hydroxymyristoyl-[acp] <=> UDP-3-O-[(3R)-3-hydroxytetradecanoyl]-N-acetyl-alpha-D-glucosamine + holo-[acyl-carrier protein]  (intracellular)
   Genes: MetaCyc_GJAS_1332_MONOMER

273. MNXR64047_i, EC 2.3.1.41
   a cis-delta13-C32:1-[acp] + a malonyl-[acp] <=> a cis-delta15-3-oxo-C34:1-[acp] + CO(2) + holo-[acyl-carrier protein]  (intracellular)
   Genes: MetaCyc_GJAS_3312_MONOMER or MetaCyc_GJAS_3598_MONOMER or MetaCyc_GJAS_1082_MONOMER or MetaCyc_GJAS_1230_MONOMER or MetaCyc_GJAS_1398_MONOMER

274. MNXR64038_i, EC 2.3.1.41
   a cis-docos-3-enoyl-[acp] + a malonyl-[acp] <=> a cis-delta5-3-oxo-C24:1-[acp] + CO(2) + holo-[acyl-carrier protein]  (intracellular)
   Genes: MetaCyc_GJAS_3312_MONOMER or MetaCyc_GJAS_3598_MONOMER or MetaCyc_GJAS_1082_MONOMER or MetaCyc_GJAS_1230_MONOMER or MetaCyc_GJAS_1398_MONOMER

275. MNXR61508_i, EC 2.3.1.41
   CO(2) + a 3-oxoacyl-[acp] + holo-[acyl-carrier protein] <=> a malonyl-[acp] + acyl-[acyl-carrier protein]  (intracellular)
   Genes: MetaCyc_GJAS_3312_MONOMER or MetaCyc_GJAS_3598_MONOMER or MetaCyc_GJAS_1082_MONOMER or MetaCyc_GJAS_1230_MONOMER or MetaCyc_GJAS_1398_MONOMER

276. MNXR47463_i, EC 2.3.1.41
   CO(2) + an acetoacetyl-[acp] + holo-[acyl-carrier protein] <=> acetyl-[acyl-carrier protein] + a malonyl-[acp]  (intracellular)
   Genes: MetaCyc_GJAS_865_MONOMER

277. MNXR62388_i, EC 2.3.1.180
   a 3-oxo-glutaryl-[acp] methyl ester + CoA + CO(2) <=> a malonyl-[acp] + malonyl-CoA methyl ester  (intracellular)

278. MNXR37790_i
   a 3-oxo-petroslinoyl-[acp] + CO(2) + holo-[acyl-carrier protein] <=> a Δ4-hexadecenoyl-[acp] + a malonyl-[acp]  (intracellular)

279. MNXR36778_i, EC 2.3.1.179
   a 3-oxo-cis-vaccenoyl-[acp] + CO(2) + holo-[acyl-carrier protein] <=> a palmitoleoyl-[acp] + a malonyl-[acp]  (intracellular)

280. MNXR62017_i, EC 2.3.1.39
   H(+) + holo-[acyl-carrier protein] + malonyl-CoA <=> CoA + a malonyl-[acp]  (intracellular)
   Genes: MetaCyc_GJAS_865_MONOMER or MetaCyc_GJAS_1300_MONOMER

281. MNXR37884_i, EC 2.3.1.41
   CO(2) + a 3-oxo-myristoyl-[acp] + holo-[acyl-carrier protein] <=> a dodecanoyl-[acp] + a malonyl-[acp]  (intracellular)
   Genes: MetaCyc_GJAS_3312_MONOMER or MetaCyc_GJAS_3598_MONOMER or MetaCyc_GJAS_865_MONOMER or MetaCyc_GJAS_1082_MONOMER or MetaCyc_GJAS_1230_MONOMER or MetaCyc_GJAS_1398_MONOMER

282. MNXR37881_i, EC 2.3.1.41
   CO(2) + a 3-oxo-octanoyl-[acp] + holo-[acyl-carrier protein] <=> a malonyl-[acp] + a hexanoyl-[acp]  (intracellular)
   Genes: MetaCyc_GJAS_3312_MONOMER or MetaCyc_GJAS_3598_MONOMER or MetaCyc_GJAS_1082_MONOMER or MetaCyc_GJAS_1230_MONOMER or MetaCyc_GJAS_1398_MONOMER

283. MNXR24531_i, EC 2.3.1.41
   CoA + CO(2) + a 3-oxo-behenoyl-[acp] <=> icosanoyl-CoA(4-) + a malonyl-[acp]  (intracellular)
   Genes: MetaCyc_GJAS_3312_MONOMER or MetaCyc_GJAS_3598_MONOMER or MetaCyc_GJAS_1082_MONOMER or MetaCyc_GJAS_1230_MONOMER or MetaCyc_GJAS_1398_MONOMER

284. MNXR37931_i
   a cis-Δ3-decenoyl-[acp] + a malonyl-[acp] <=> a 3-oxo-cis-Δ5-dodecenoyl-[acp] + CO(2) + holo-[acyl-carrier protein]  (intracellular)

285. MNXR24130_i, EC 1.1.1.100
   H(+) + a 3-oxo-cis-Δ5-dodecenoyl-[acp] + NADPH <=> a 3R-hydroxy cis Δ5-dodecenoyl-[acp] + NADP(+)  (intracellular)
   Genes: MetaCyc_GJAS_2272_MONOMER or MetaCyc_GJAS_4109_MONOMER or MetaCyc_GJAS_3198_MONOMER or MetaCyc_GJAS_988_MONOMER or MetaCyc_GJAS_1080_MONOMER or MetaCyc_GJAS_1156_MONOMER or MetaCyc_GJAS_2415_MONOMER or MetaCyc_GJAS_3994_MONOMER or MetaCyc_GJAS_4028_MONOMER

286. MNXR24131_i, EC 4.2.1.59
   a trans-Δ3-cis-Δ5-dodecenoyl-[acp] + H2O <=> a 3R-hydroxy cis Δ5-dodecenoyl-[acp]  (intracellular)

287. MNXR64011_i, EC 1.1.1.100
   H(+) + a cis,cis-delta13,31-3-oxo-C50:2-[acp] + NADPH <=> a cis,cis-delta13,31-3-hydroxy C50:2-[acp] + NADP(+)  (intracellular)
   Genes: MetaCyc_GJAS_2272_MONOMER or MetaCyc_GJAS_4109_MONOMER or MetaCyc_GJAS_3198_MONOMER or MetaCyc_GJAS_988_MONOMER or MetaCyc_GJAS_1080_MONOMER or MetaCyc_GJAS_1156_MONOMER or MetaCyc_GJAS_2415_MONOMER or MetaCyc_GJAS_3994_MONOMER or MetaCyc_GJAS_4028_MONOMER

288. MNXR23868_i, EC 1.1.1.100
   H(+) + NADPH + a 3-oxo-octanoyl-[acp] <=> a (R)-3-hydroxyoctanoyl-[acp] + NADP(+)  (intracellular)
   Genes: MetaCyc_GJAS_2272_MONOMER

289. MNXR20007_i, EC 4.2.1.59
   H2O + a trans oct-2-enoyl-[acp] <=> a (R)-3-hydroxyoctanoyl-[acp]  (intracellular)

290. MNXR64037_i, EC 1.1.1.100
   H(+) + a cis,cis-delta9,21-3-oxo-C40:2-[acp] + NADPH <=> a cis,cis-delta9,21-3-hydroxyC40:2-[acp] + NADP(+)  (intracellular)
   Genes: MetaCyc_GJAS_2272_MONOMER or MetaCyc_GJAS_4109_MONOMER or MetaCyc_GJAS_3198_MONOMER or MetaCyc_GJAS_988_MONOMER or MetaCyc_GJAS_1080_MONOMER or MetaCyc_GJAS_1156_MONOMER or MetaCyc_GJAS_2415_MONOMER or MetaCyc_GJAS_3994_MONOMER or MetaCyc_GJAS_4028_MONOMER

291. MNXR64025_i, EC 1.1.1.100
   H(+) + a cis,cis-delta17,35-3-oxo-C54:2-[acp] + NADPH <=> a cis,cis-delta17,35-3-hydroxyC54:2-[acp] + NADP(+)  (intracellular)
   Genes: MetaCyc_GJAS_2272_MONOMER or MetaCyc_GJAS_4109_MONOMER or MetaCyc_GJAS_3198_MONOMER or MetaCyc_GJAS_988_MONOMER or MetaCyc_GJAS_1080_MONOMER or MetaCyc_GJAS_1156_MONOMER or MetaCyc_GJAS_2415_MONOMER or MetaCyc_GJAS_3994_MONOMER or MetaCyc_GJAS_4028_MONOMER

292. MNXR64058_i, EC 1.1.1.100
   H(+) + a cis,cis-delta5,17-3-oxo-C36:2-[acp] + NADPH <=> a cis,cis-delta5,17-3-hydroxyC36:2[acp] + NADP(+)  (intracellular)
   Genes: MetaCyc_GJAS_2272_MONOMER or MetaCyc_GJAS_4109_MONOMER or MetaCyc_GJAS_3198_MONOMER or MetaCyc_GJAS_988_MONOMER or MetaCyc_GJAS_1080_MONOMER or MetaCyc_GJAS_1156_MONOMER or MetaCyc_GJAS_2415_MONOMER or MetaCyc_GJAS_3994_MONOMER or MetaCyc_GJAS_4028_MONOMER

293. MNXR23874_i, EC 1.1.1.100
   H(+) + NADPH + a 3-oxo-dodecanoyl-[acp] <=> a (R)-3-hydroxydodecanoyl-[acp] + NADP(+)  (intracellular)
   Genes: MetaCyc_GJAS_2272_MONOMER

294. MNXR23875_i, EC 4.2.1.59
   H2O + a trans dodec-2-enoyl-[acp] <=> a (R)-3-hydroxydodecanoyl-[acp]  (intracellular)

295. MNXR64075_i, EC 1.1.1.100
   H(+) + a cis,cis-delta11,23-3-oxo-C42:2-[acp] + NADPH <=> a cis,cis-delta11,23-3-hydroxyC42:2-[acp] + NADP(+)  (intracellular)
   Genes: MetaCyc_GJAS_2272_MONOMER or MetaCyc_GJAS_4109_MONOMER or MetaCyc_GJAS_3198_MONOMER or MetaCyc_GJAS_988_MONOMER or MetaCyc_GJAS_1080_MONOMER or MetaCyc_GJAS_1156_MONOMER or MetaCyc_GJAS_2415_MONOMER or MetaCyc_GJAS_3994_MONOMER or MetaCyc_GJAS_4028_MONOMER

296. S-(hydroxymethyl)glutathione:NADP+ oxidoreductase (MNXR8605_i), EC 1.1.1.284
   H(+) + NADPH + S-formylglutathionate(1-) <=> S-(hydroxymethyl)glutathione(1-) + NADP(+)  (intracellular)
   Genes: MetaCyc_GJAS_3238_MONOMER or MetaCyc_GJAS_1193_MONOMER
   KEGG R07140

297. primary_alcohol:NADP+ oxidoreductase (MNXR14636_i), EC 1.1.1.2, 1.1.1.71
   H(+) + aldehyde + NADPH <=> NADP(+) + a primary alcohol  (intracellular)
   Genes: MetaCyc_GJAS_2637_MONOMER
   KEGG R00625, R07328

298. MNXR61891_i, EC 3.2.1.31
   acceptor beta-D-glucuronoside + H2O <=> a primary alcohol + D-glucuronate  (intracellular)

299. MNXR37387_i, EC 1.1.2.8
   a primary alcohol + 2 an oxidized cytochrome c550 <=> aldehyde + 2 a reduced cytochrome c550  (intracellular)
   Genes: MetaCyc_GJAS_2637_MONOMER

300. alcohol:azurin oxidoreductase (MNXR37389_i), EC 1.1.9.1
   a primary alcohol + an oxidized azurin <=> aldehyde + a reduced azurin  (intracellular)
   Genes: MetaCyc_GJAS_2637_MONOMER
   KEGG R09480

301. MNXR37386_i, EC 1.1.2.7
   2 an oxidized cytochrome cL + a primary alcohol <=> 2 a reduced cytochrome cL + aldehyde  (intracellular)
   Genes: MetaCyc_GJAS_2637_MONOMER

302. MNXR62107_i, EC 1.8.1.-
   H2O + NAD(+) + a primary alcohol <=> H(+) + NADH(2-) + alkyl hydroperoxide  (intracellular)
   Genes: MetaCyc_GJAS_4090_MONOMER

303. MNXR63926_i, EC 1.11.1.15
   thioredoxin + alkyl hydroperoxide <=> thioredoxin disulfide + H2O + a primary alcohol  (intracellular)
   Genes: MetaCyc_GJAS_1602_MONOMER

304. MNXR62642_i, EC 1.17.3.2
   H2O + A + 2 dioxygen <=> 2 H(+) + 2 superoxide + a primary alcohol  (intracellular)
   Genes: MetaCyc_GJAS_3682_MONOMER

305. MNXR61450_i, EC 1.11.1.15
   [protein]-disulfide + H2O + a primary alcohol <=> alkyl hydroperoxide + 2 peptidyl-cysteine  (intracellular)
   Genes: MetaCyc_GJAS_1602_MONOMER

306. MNXR61487_i, EC 2.1.1.63
   a DNA containing 6-O-methylguanine + peptidyl-cysteine <=> DNA (without 6-O-methylguanine) + a protein-S-methyl-L-cysteine  (intracellular)
   Genes: MetaCyc_GJAS_2711_MONOMER

307. alkane,reduced-flavoprotein:oxygen oxidoreductase (RH-hydroxylating) (MNXR59606_i), EC 1.14.14.1
   H2O + an oxidized flavoprotein + a primary alcohol <=> a reduced flavoprotein + A + dioxygen  (intracellular)
   Genes: MetaCyc_GJAS_995_MONOMER
   KEGG R04122

308. superoxide:superoxide oxidoreductase (MNXR4893_i), EC 1.15.1.1
   2 H(+) + 2 superoxide <=> hydrogen peroxide + dioxygen  (intracellular)
   Genes: MetaCyc_GJAS_387_MONOMER or MetaCyc_GJAS_1310_MONOMER
   KEGG R00275

309. nitrilotriacetate,FMNH2:oxygen oxidoreductase (glyoxylate-forming) (MNXR61228_i), EC 1.14.14.10
   H2O + ammoniodiacetate + flavin mononucleotide + glyoxylate <=> FMNH2 + dioxygen + nitrilotriacetate  (intracellular)
   Genes: MetaCyc_GJAS_3151_MONOMER
   KEGG R09798

310. MNXR23444_i, EC 1.14.99.40
   H(+) + NADH(2-) + FMNH2 + dioxygen <=> 5,6-dimethylbenzimidazole + D-erythrose 4-phosphate(2-) + unknown + NAD(+)  (intracellular)
   Genes: MetaCyc_GJAS_3353_MONOMER

311. MNXR24134_i
   selenophosphate + tRNA containing 5-methylaminomethyl-2-thiouridylate <=> tRNA containing 5-methylaminomethyl-2-selenouridine + unknown  (intracellular)
   Genes: MetaCyc_GJAS_3734_MONOMER

312. MNXR62629_i, EC 1.1.1.35
   H(+) + NADH(2-) + 3-oxohexanoyl-CoA <=> (S)-3-hydroxyhexanoyl-CoA + NAD(+)  (intracellular)
   Genes: MetaCyc_GJAS_3318_MONOMER or MetaCyc_GJAS_3662_MONOMER or MetaCyc_GJAS_279_MONOMER or MetaCyc_GJAS_806_MONOMER or MetaCyc_GJAS_4030_MONOMER

313. MNXR21331_i, EC 1.1.1.35
   H(+) + NADH(2-) + 4-hydroxybenzoyl-acetyl-CoA <=> 3-(4-hydroxyphenyl)-3-hydroxy-propionyl-CoA + NAD(+)  (intracellular)
   Genes: MetaCyc_GJAS_3318_MONOMER or MetaCyc_GJAS_3662_MONOMER or MetaCyc_GJAS_279_MONOMER or MetaCyc_GJAS_806_MONOMER or MetaCyc_GJAS_4030_MONOMER

314. MNXR21330_i, EC 4.2.1.17
   H2O + 4-coumaroyl-CoA <=> 3-(4-hydroxyphenyl)-3-hydroxy-propionyl-CoA  (intracellular)
   Genes: MetaCyc_GJAS_3127_MONOMER or MetaCyc_GJAS_2935_MONOMER or MetaCyc_GJAS_1806_MONOMER or MetaCyc_GJAS_2588_MONOMER or MetaCyc_GJAS_3022_MONOMER

315. MNXR22345_i, EC 1.1.1.35
   H(+) + NADH(2-) + 3-[(3aS,4S,5R,7aS)-5-hydroxy-7a-methyl-1-oxo-octahydro-1H-inden-4-yl]-3-oxopropanoyl-CoA <=> NAD(+) + 3-[(3aS,4S,5R,7aS)-5-hydroxy-7a-methyl-1-oxo-octahydro-1H-inden-4-yl]-3-hydroxypropanoyl-CoA  (intracellular)
   Genes: MetaCyc_GJAS_3318_MONOMER or MetaCyc_GJAS_3662_MONOMER or MetaCyc_GJAS_279_MONOMER or MetaCyc_GJAS_806_MONOMER or MetaCyc_GJAS_4030_MONOMER

316. MNXR22344_i, EC 4.2.1.-
   H2O + (2E)-3-[(3aS,4S,5R,7aS)-5-hydroxy-7a-methyl-1-oxo-octahydro-1H-inden-4-yl]prop-2-enoyl-CoA <=> 3-[(3aS,4S,5R,7aS)-5-hydroxy-7a-methyl-1-oxo-octahydro-1H-inden-4-yl]-3-hydroxypropanoyl-CoA  (intracellular)

317. MNXR62429_i, EC 1.1.1.35
   H(+) + NADH(2-) + acetoacetyl-CoA <=> (S)-3-hydroxybutanoyl-CoA(4-) + NAD(+)  (intracellular)
   Genes: MetaCyc_GJAS_3318_MONOMER or MetaCyc_GJAS_3662_MONOMER or MetaCyc_GJAS_279_MONOMER or MetaCyc_GJAS_806_MONOMER or MetaCyc_GJAS_4030_MONOMER

318. MNXR22324_i, EC 1.1.1.35
   H(+) + NADH(2-) + 3,22-dioxochol-4-en-24-oyl-CoA <=> NAD(+) + 22-hydroxy-3-oxochol-4-en-24-oyl-CoA  (intracellular)
   Genes: MetaCyc_GJAS_3318_MONOMER or MetaCyc_GJAS_3662_MONOMER or MetaCyc_GJAS_279_MONOMER or MetaCyc_GJAS_806_MONOMER or MetaCyc_GJAS_4030_MONOMER

319. MNXR22320_i, EC 1.1.1.35
   H(+) + NADH(2-) + 3,24-dioxocholest-4-en-26-oyl-CoA <=> NAD(+) + 24-hydroxy-3-oxocholest-4-en-26-oyl-CoA  (intracellular)
   Genes: MetaCyc_GJAS_3318_MONOMER or MetaCyc_GJAS_3662_MONOMER or MetaCyc_GJAS_279_MONOMER or MetaCyc_GJAS_806_MONOMER or MetaCyc_GJAS_4030_MONOMER

320. MNXR62675_i, EC 1.2.1.-
   H(+) + NADH(2-) + propanoyl-CoA <=> CoA + NAD(+) + propanal  (intracellular)

321. MNXR61938_i, EC 6.5.1.2
   DNA + NAD(+) + (deoxynucleotides)(m) <=> AMP + beta-nicotinamide D-ribonucleotide + (deoxynucleotides)(m)  (intracellular)
   Genes: MetaCyc_GJAS_1240_MONOMER

322. MNXR61937_i, EC 6.5.1.1
   diphosphate(3-) + AMP + deoxyribonucleotide <=> deoxyribonucleotide + ATP + (deoxynucleotides)(m)  (intracellular)
   Genes: MetaCyc_GJAS_1033_MONOMER

323. MNXR64148_i, EC 1.2.1.-
   H2O + fatty aldehyde + NAD(+) <=> 2 H(+) + NADH(2-) + a straight chain 2,3,4-saturated fatty acid  (intracellular)
   Genes: MetaCyc_GJAS_88_MONOMER or MetaCyc_GJAS_989_MONOMER or MetaCyc_GJAS_3996_MONOMER

324. MNXR64149_i, EC 6.2.1.-
   diphosphate(3-) + AMP + a straight chain 2,3,4-saturated fatty acyl CoA <=> CoA + ATP + a straight chain 2,3,4-saturated fatty acid  (intracellular)

325. MNXR20704_i, EC 1.2.1.3
   H2O + octanal + NAD(+) <=> 2 H(+) + NADH(2-) + octanoate  (intracellular)
   Genes: MetaCyc_GJAS_3879_MONOMER or MetaCyc_GJAS_930_MONOMER or MetaCyc_GJAS_2974_MONOMER or MetaCyc_GJAS_88_MONOMER or MetaCyc_GJAS_989_MONOMER or MetaCyc_GJAS_3996_MONOMER

326. RXN66-479
   phytenal: C20H38O + NAD(+) + H2O <=> phytenate: C20H37O2 + NADH(2-) + 2 H(+)  (intracellular)
   Genes: MetaCyc_GJAS_88_MONOMER or MetaCyc_GJAS_989_MONOMER or MetaCyc_GJAS_3996_MONOMER

327. MNXR6913_i, EC 1.1.1.56
   H(+) + NADH(2-) + D-ribulose <=> D-ribitol + NAD(+)  (intracellular)
   Genes: MetaCyc_GJAS_3846_MONOMER

328. MNXR37199_i, EC 1.1.1.18
   H(+) + NADH(2-) + 2D-2,3,5/4,6-pentahydroxycyclohexanone <=> myo-inositol + NAD(+)  (intracellular)
   Genes: MetaCyc_GJAS_3411_MONOMER or MetaCyc_GJAS_3811_MONOMER

329. MNXR63326_i
   H2O + 1D-myo-inositol (2) monophosphate <=> myo-inositol + phosphate  (intracellular)

330. MNXR37344_i, EC 3.1.3.25
   H2O + myo-inositol monophosphate <=> myo-inositol + phosphate  (intracellular)
   Genes: MetaCyc_GJAS_775_MONOMER

331. MNXR58022_i, EC 3.1.3.25
   H2O + 1D-myo-inositol 6-phosphate(2-) <=> myo-inositol + phosphate  (intracellular)

332. MNXR62244_i, EC 3.1.3.25
   myo-inositol + phosphate <=> 1D-myo-inositol (5)-monophosphate + H2O  (intracellular)

333. MNXR62414_i, EC 1.2.1.3
   2 H(+) + NADH(2-) + (2-trans-6-trans)-farnesoate <=> (2E,6E)-farnesal + H2O + NAD(+)  (intracellular)
   Genes: MetaCyc_GJAS_3798_MONOMER

334. MNXR64144_i, EC 1.2.1.-
   H2O + fatty aldehyde + NAD(+) <=> 2 H(+) + NADH(2-) + a 2,3,4-saturated fatty acid  (intracellular)
   Genes: MetaCyc_GJAS_3798_MONOMER

335. MNXR61858_i, EC 6.2.1.3
   diphosphate(3-) + AMP + a 2,3,4-saturated fatty acyl CoA <=> CoA + ATP + a 2,3,4-saturated fatty acid  (intracellular)
   Genes: MetaCyc_GJAS_891_MONOMER

336. MNXR24001_i, EC 1.2.1.3
   H2O + NAD(+) + 3-dimethylsulfoniopropionaldehyde <=> 2 H(+) + NADH(2-) + S,S-dimethyl-beta-propiothetin  (intracellular)
   Genes: MetaCyc_GJAS_3798_MONOMER or MetaCyc_GJAS_88_MONOMER or MetaCyc_GJAS_989_MONOMER or MetaCyc_GJAS_3996_MONOMER

337. MNXR22555_i, EC 1.2.1.3
   H2O + D-glyceraldehyde 3-phosphate + NAD(+) <=> 2 H(+) + NADH(2-) + 3-phospho-D-glycerate  (intracellular)
   Genes: MetaCyc_GJAS_3798_MONOMER or MetaCyc_GJAS_88_MONOMER or MetaCyc_GJAS_989_MONOMER or MetaCyc_GJAS_3996_MONOMER

338. MNXR22348_i
   NADH(2-) + H2O <=> (6S)-6beta-hydroxy-1,4,5,6-tetrahydronicotinamide adenine dinucleotide  (intracellular)

339. Hydrogen:NAD+ oxidoreductase (MNXR56781_i), EC 1.12.1.2, 1.8.1.15
   H(+) + NADH(2-) <=> NAD(+) + H2  (intracellular)
   Genes: MetaCyc_GJAS_2150_MONOMER or MetaCyc_GJAS_2151_MONOMER or MetaCyc_GJAS_2153_MONOMER or MetaCyc_GJAS_2154_MONOMER
   KEGG R00700

340. MNXR63898_i, EC 1.12.99.6
   2 H(+) + H2 + a menaquinone <=> 2 H(+) + a menaquinol  (intracellular)
   Genes: MetaCyc_GJAS_2150_MONOMER or MetaCyc_GJAS_2151_MONOMER or MetaCyc_GJAS_2153_MONOMER or MetaCyc_GJAS_2154_MONOMER

341. MNXR63934_i, EC 1.3.5.3
   protoporphyrinogen(2-) + 3 a menaquinone <=> 3 a menaquinol + Protoporphyrin  (intracellular)

342. MNXR52452_i, EC 1.1.5.4
   a menaquinol + oxaloacetate <=> a menaquinone + (S)-malate  (intracellular)

343. MNXR52112_i, EC 1.3.5.4
   succinate(2-) + a menaquinone <=> a menaquinol + fumarate(2-)  (intracellular)
   Genes: MetaCyc_GJAS_3283_MONOMER

344. MNXR22505_i, EC 4.3.2.1
   L-canavanine + fumarate(2-) <=> canavaninosuccinate  (intracellular)
   Genes: MetaCyc_GJAS_2393_MONOMER or MetaCyc_GJAS_4044_MONOMER

345. MNXR20784_i, EC 6.3.4.5
   H(+) + canavaninosuccinate + diphosphate(3-) + AMP <=> O-ureidohomoserine + ATP + L-aspartate(1-)  (intracellular)
   Genes: MetaCyc_GJAS_2893_MONOMER

346. MNXR36924_i, EC 3.4.13.21
   an L-amino acid + L-aspartate(1-) <=> a dipetide with aspartate at N-terminal + H2O  (intracellular)
   Genes: MetaCyc_GJAS_3885_MONOMER

347. hydrogen:NADP+ oxidoreductase (MNXR56780_i), EC 1.12.1.2, 1.12.1.3
   H(+) + NADPH <=> NADP(+) + H2  (intracellular)
   Genes: MetaCyc_GJAS_2150_MONOMER or MetaCyc_GJAS_2151_MONOMER or MetaCyc_GJAS_2153_MONOMER or MetaCyc_GJAS_2154_MONOMER
   KEGG R07181

348. MNXR62576_i
   2 H(+) + a reduced hydrogenase 3 <=> an oxidized hydrogenase 3 + H2  (intracellular)
   Genes: MetaCyc_GJAS_2150_MONOMER or MetaCyc_GJAS_2151_MONOMER or MetaCyc_GJAS_2153_MONOMER or MetaCyc_GJAS_2154_MONOMER

349. MNXR22038_i
   H(+) + a reduced hydrogenase 3 + CO(2) <=> an oxidized hydrogenase 3 + formate  (intracellular)

350. GTP 7,8-8,9-dihydrolase (MNXR2834_i), EC 3.5.4.16
   H2O + GTP <=> H(+) + formate + 7,8-dihydroneopterin 3'-triphosphate(4-)  (intracellular)
   Genes: MetaCyc_GJAS_446_MONOMER
   KEGG R00424

351. Formyl-L-methionyl peptide amidohydrolase (MNXR7342_i), EC 3.5.1.88
   H2O + formyl-L-methionyl peptide <=> H(+) + formate + methionyl peptide  (intracellular)
   Genes: MetaCyc_GJAS_2548_MONOMER
   KEGG R05635

352. MNXR19949_i, EC 3.5.1.27
   an N-formyl-L-methionyl-tRNAmet + H2O <=> a L-methionylaminoacyl-tRNA + formate  (intracellular)
   Genes: MetaCyc_GJAS_2549_MONOMER

353. MNXR22734_i, EC 6.3.4.3
   ADP + an N10-formyl-tetrahydrofolate + phosphate <=> a tetrahydrofolate-glutamate + ATP + formate  (intracellular)
   Genes: MetaCyc_GJAS_2327_MONOMER

354. MNXR63351_i
   2 H(+) + H2O + dioxygen + 4-Imidazolone-5-propanoate <=> NH4(+) + formate + 4-oxoglutaramate  (intracellular)

355. MNXR22864_i
   H2O + formyl-isoglutamine <=> formate + L-isoglutamine  (intracellular)

356. MNXR37029_i, EC 3.5.1.9
   H2O + N-formylkynurenine <=> 3 H(+) + L-kynurenine zwitterion + formate  (intracellular)
   Genes: MetaCyc_GJAS_2434_MONOMER

357. glycinamide ribonucleotide transformylase (MNXR2552_i), EC 2.1.2.-
   H(+) + N(2)-formyl-N(1)-(5-phospho-D-ribosyl)glycinamide(2-) + ADP + phosphate <=> ATP + formate + N(1)-(5-phospho-D-ribosyl)glycinamide(1-)  (intracellular)
   KEGG R06974

358. MNXR37222_i, EC 2.5.1.61
   4 H(+) + H2O + 4 porphobilinogen(1-) <=> 4 H(+) + 4 NH4(+) + hydroxymethylbilane  (intracellular)
   Genes: MetaCyc_GJAS_2345_MONOMER

359. MNXR32575_i, EC 4.2.1.75
   H2O + uroporphyrinogen III(8-) <=> hydroxymethylbilane  (intracellular)

360. MNXR24226_i
   H(+) + NH4(+) <=> NH4(+)  (intracellular)

361. D-Amino-acid:oxygen oxidoreductase (deaminating) (MNXR14787_i), EC 1.4.3.2, 1.4.3.3
   H2O + dioxygen + a D-amino acid <=> NH4(+) + hydrogen peroxide + a 2-oxocarboxylate  (intracellular)
   Genes: MetaCyc_GJAS_1412_MONOMER or MetaCyc_GJAS_1909_MONOMER
   KEGG R01340

362. MNXR62931_i, EC 1.4.3.19
   H(+) + 2-iminoacetate + H2O <=> NH4(+) + glyoxylate  (intracellular)

363. MNXR23967_i
   H2O + ammoniodiacetate <=> 2 H(+) + glycine + glyoxylate  (intracellular)

364. MNXR22522_i
   2 H2O + acetyl-CoA(4-) <=> 5 H(+) + CoA + glyoxylate  (intracellular)

365. sarcosine:oxygen oxidoreductase (deaminating) (MNXR8029_i), EC 1.4.3.19
   H2O + sarcosine + dioxygen <=> hydrogen peroxide + methylammonium + glyoxylate  (intracellular)
   Genes: MetaCyc_GJAS_1412_MONOMER or MetaCyc_GJAS_1909_MONOMER
   KEGG R05862

366. N-ethylglycine:oxygen oxidoreductase (deaminating) (MNXR8030_i), EC 1.4.3.19
   H2O + N-ethylglycine zwitterion + dioxygen <=> hydrogen peroxide + glyoxylate + ethylamine  (intracellular)
   Genes: MetaCyc_GJAS_1412_MONOMER or MetaCyc_GJAS_1909_MONOMER
   KEGG R05863

367. MNXR3074_i, EC 4.1.3.1
   D-threo-isocitrate(3-) <=> succinate(2-) + glyoxylate  (intracellular)
   Genes: MetaCyc_GJAS_581_MONOMER

368. R02508 (MNXR15065_i), EC 2.5.1.48
   H(+) + succinate(2-) + cystathionine <=> L-cysteine zwitterion + O-succinyl-L-homoserinate(1-)  (intracellular)
   Genes: RSP_2917
   KEGG R02508

369. MNXR49832_i, EC 2.8.1.7
   L-cysteine zwitterion + a [ThiI sulfur-carrier protein]-L-cysteine <=> a [ThiI sulfur-carrier protein]-S-sulfanylcysteine + L-alanine zwitterion  (intracellular)
   Genes: MetaCyc_GJAS_749_MONOMER or MetaCyc_GJAS_2100_MONOMER or MetaCyc_GJAS_2189_MONOMER

370. MNXR24016_i
   a ThiI sulfur-carrier protein + AMP + a thiocarboxy-adenylated-[ThiS-Protein] <=> a [ThiI sulfur-carrier protein]-S-sulfanylcysteine + a carboxy-adenylated-[ThiS sulfur-carrier protein]  (intracellular)

371. MNXR22265_i
   AMP + an L-cysteine desulfurase + a thiocarboxy-adenylated-[ThiS-Protein] <=> an [L-cysteine desulfurase]-S-sulfanyl-L-cysteine + a carboxy-adenylated-[ThiS sulfur-carrier protein]  (intracellular)

372. MNXR22178_i, EC 2.8.1.11
   a carboxy-adenylated small subunit of molybdopterin synthase + an [L-cysteine desulfurase]-S-sulfanyl-L-cysteine <=> a thiocarboxylated small subunit of molybdopterin synthase + AMP + an L-cysteine desulfurase  (intracellular)

373. MNXR63500_i, EC 2.8.1.12
   2 a small subunit of molybdopterin synthase + molybdopterin(3-) <=> 2 a thiocarboxylated small subunit of molybdopterin synthase + precursor Z + H2O  (intracellular)
   Genes: MetaCyc_GJAS_2751_MONOMER or MetaCyc_GJAS_2752_MONOMER

374. MNXR9544_i, EC 4.1.99.18
   diphosphate(3-) + precursor Z <=> GTP  (intracellular)
   Genes: MetaCyc_GJAS_1891_MONOMER

375. MNXR49618_i
   an L-cysteine desulfurase + S-sulfanyl-[acceptor] <=> an [L-cysteine desulfurase]-S-sulfanyl-L-cysteine + a sulfur acceptor  (intracellular)
   Genes: MetaCyc_GJAS_749_MONOMER or MetaCyc_GJAS_2100_MONOMER or MetaCyc_GJAS_2189_MONOMER

376. MNXR24160_i, EC 2.8.1.7
   L-cysteine zwitterion + an L-cysteine desulfurase <=> L-alanine zwitterion + an [L-cysteine desulfurase]-S-sulfanyl-L-cysteine  (intracellular)
   Genes: MetaCyc_GJAS_749_MONOMER or MetaCyc_GJAS_2100_MONOMER or MetaCyc_GJAS_2189_MONOMER

377. MNXR62633_i, EC 2.8.1.7
   H(+) + L-cysteine zwitterion + a sulfur acceptor <=> L-alanine zwitterion + S-sulfanyl-[acceptor]  (intracellular)
   Genes: MetaCyc_GJAS_749_MONOMER or MetaCyc_GJAS_2100_MONOMER or MetaCyc_GJAS_2189_MONOMER

378. MNXR49860_i, EC 2.8.1.-
   H(+) + S-adenosyl-L-homocysteine + 5'-deoxyadenosine + L-methionine zwitterion + an unsulfurated sulfur acceptor + 2-methylthio-N-6-isopentyl adenosine-37 tRNA <=> 2 S-adenosyl-L-methionine + N-6-isopentyl adenosine-37 tRNA + S-sulfanyl-[acceptor]  (intracellular)
   Genes: MetaCyc_GJAS_3729_MONOMER

379. MNXR49040_i, EC 2.8.1.6
   H(+) + biotin + 2 5'-deoxyadenosine + 2 L-methionine zwitterion + an unsulfurated sulfur acceptor <=> dethiobiotin(1-) + 2 S-adenosyl-L-methionine + S-sulfanyl-[acceptor]  (intracellular)
   Genes: MetaCyc_GJAS_520_MONOMER

380. MNXR19361_i, EC 2.1.1.77
   H(+) + S-adenosyl-L-homocysteine + a protein L-β-isoaspartate α-methyl ester <=> S-adenosyl-L-methionine + a [protein]-L-β-isoaspartate  (intracellular)
   Genes: MetaCyc_GJAS_1163_MONOMER or MetaCyc_GJAS_1908_MONOMER

381. MNXR9219_i, EC 2.1.1.196
   2 H(+) + S-adenosyl-L-methionine + cobalt-precorrin-7 <=> CO(2) + S-adenosyl-L-homocysteine + cobalt-precorrin-8x  (intracellular)

382. MNXR37818_i
   cobalt-precorrin-8x <=> cobyrinate  (intracellular)
   Genes: MetaCyc_GJAS_1451_MONOMER

383. MNXR63614_i, EC 6.3.5.11
   2 H2O + 2 ATP + 2 L-glutamine zwitterion + cobyrinate <=> 3 H(+) + 2 ADP + 2 L-glutamate + 2 phosphate + cob(II)yrinic acid a,c diamide(4-)  (intracellular)
   Genes: MetaCyc_GJAS_3320_MONOMER

384. MNXR62101_i, EC 1.16.8.1
   3 H(+) + flavin mononucleotide + 2 cob(I)yrinate a,c-diamide <=> FMNH2 + 2 cob(II)yrinic acid a,c diamide(4-)  (intracellular)
   Genes: MetaCyc_GJAS_3353_MONOMER

385. L-Lysine:2-oxoglutarate 6-aminotransferase (MNXR33709_i), EC 2.6.1.36
   2-oxoglutarate + L-lysinium(1+) <=> allysine zwitterion + L-glutamate  (intracellular)
   KEGG R00457

386. MNXR61606_i, EC 2.6.1.57
   2-oxoglutarate + aromatic amino acid <=> L-glutamate + an aromatic oxo-acid  (intracellular)
   Genes: MetaCyc_GJAS_2561_MONOMER

387. MNXR63001_i
   L-glutamate + N-acetylglutaminylglutamine amide <=> L-glutamine zwitterion + N-acetylglutaminylglutamine  (intracellular)
   Genes: MetaCyc_GJAS_2036_MONOMER or MetaCyc_GJAS_2108_MONOMER

388. MNXR63000_i
   H(+) + CoA + H2O + N-acetylglutaminylglutamine <=> acetyl-CoA(4-) + 2 L-glutamine zwitterion  (intracellular)

389. MNXR22346_i, EC 3.1.2.-
   H2O + 3-[(3aS,4S,5R,7aS)-5-hydroxy-7a-methyl-1-oxo-octahydro-1H-inden-4-yl]-3-oxopropanoyl-CoA <=> H(+) + 3-[(3aS,4S,5R,7aS)-5-hydroxy-7a-methyl-1-oxo-octahydro-1H-indene-4-carboxylate + acetyl-CoA(4-)  (intracellular)

390. MNXR63875_i, EC 6.4.1.2
   a biotinylated [BCCP dimer] + malonyl-CoA <=> a carboxylated-biotinylated [BCCP dimer] + acetyl-CoA(4-)  (intracellular)
   Genes: MetaCyc_GJAS_2604_MONOMER or MetaCyc_GJAS_364_MONOMER

391. MNXR62625_i, EC 2.3.1.9
   CoA + β-ketovaleryl-CoA <=> acetyl-CoA(4-) + propanoyl-CoA  (intracellular)
   Genes: MetaCyc_GJAS_807_MONOMER or MetaCyc_GJAS_2414_MONOMER

392. MNXR62028_i, EC 2.3.1.9
   CoA + 2-methylacetoacetyl-CoA(4-) <=> acetyl-CoA(4-) + propanoyl-CoA  (intracellular)
   Genes: MetaCyc_GJAS_807_MONOMER or MetaCyc_GJAS_2414_MONOMER

393. MNXR62331_i, EC 1.2.1.27
   H(+) + NADH(2-) + bicarbonate + propanoyl-CoA <=> CoA + H2O + NAD(+) + (S)-methylmalonate semialdehyde  (intracellular)

394. RXN-14056
   (R)-methylmalonate-semialdehyde <=> (S)-methylmalonate semialdehyde  (intracellular)

395. R04049 (MNXR1516_i), EC 1.1.1.125
   H(+) + NADH(2-) + 3-dehydro-2-deoxy-D-gluconate <=> 2-deoxy-D-gluconate + NAD(+)  (intracellular)
   Genes: MetaCyc_GJAS_2140_MONOMER
   KEGG R04049

396. MNXR37188_i, EC 1.1.1.57
   H(+) + NADH(2-) + keto-D-fructuronate <=> D-mannonate + NAD(+)  (intracellular)
   Genes: MetaCyc_GJAS_2139_MONOMER

397. MNXR20269_i, EC 1.1.1.122
   H(+) + NADH(2-) + a D-threo-aldono-1,5-lactone <=> a D-threo-aldose + NAD(+)  (intracellular)
   Genes: MetaCyc_GJAS_2010_MONOMER

398. 3-methyl-2-oxobutanoate:NAD+ oxidoreductase (CoA-mehtylpropanoylating) (MNXR3956_i), EC 1.2.1.25
   CoA + 3-methyl-2-oxobutanoate + NAD(+) <=> NADH(2-) + CO(2) + isobutyryl-CoA  (intracellular)
   Genes: MetaCyc_GJAS_1103_MONOMER
   KEGG R01210

399. MNXR63793_i, EC 2.3.1.41
   H(+) + a hexanoyl-[acp] + malonyl-CoA <=> CoA + CO(2) + a 3-oxo-octanoyl-[acp]  (intracellular)
   Genes: MetaCyc_GJAS_3312_MONOMER or MetaCyc_GJAS_3598_MONOMER or MetaCyc_GJAS_865_MONOMER or MetaCyc_GJAS_1082_MONOMER or MetaCyc_GJAS_1230_MONOMER or MetaCyc_GJAS_1398_MONOMER

400. MNXR62231_i
   2-Hydroxymuconate semialdehyde + CO(2) <=> H(+) + H(+) + 2-hydroxy-5-carboxymuconate-6-semialdehyde  (intracellular)

401. MNXR21085_i
   H(+) + 2-hydroxy-5-carboxymuconate-6-semialdehyde <=> 3,4-dihydroxybenzoate + dioxygen  (intracellular)

402. Octane,reduced-rubredoxin:oxygen 1-oxidoreductase (MNXR20110_i), EC 1.14.15.3
   H2O + octan-1-ol + an oxidized rubredoxin <=> dioxygen + octane + a reduced rubredoxin  (intracellular)
   Genes: MetaCyc_GJAS_47_MONOMER
   KEGG R02879

403. MNXR26459_i, EC 1.17.3.2
   H(+) + urate + hydrogen peroxide <=> 9H-xanthine + H2O + dioxygen  (intracellular)
   Genes: MetaCyc_GJAS_3682_MONOMER

404. MNXR22215_i
   2 Fe(2+) + 2 dioxygen <=> 2 Fe(3+) + 2 superoxide  (intracellular)

405. MNXR62621_i
   H(+) + Fe(2+) + hydrogen peroxide <=> Fe(3+) + H2O + hydroxyl  (intracellular)

406. MNXR62372_i
   H(+) + 8-oxo-dGTP <=> dGTP(3-) + hydroxyl  (intracellular)

407. MNXR62371_i
   H(+) + 8-oxo-GTP <=> GTP + hydroxyl  (intracellular)

408. MNXR24366_i
   H2O + dGTP(3-) + an oxidized flavodoxin <=> a reduced flavodoxin + GTP  (intracellular)

409. MNXR24365_i
   H2O + dATP + an oxidized flavodoxin <=> ATP + a reduced flavodoxin  (intracellular)

410. MNXR24363_i
   H2O + dCTP(3-) + an oxidized flavodoxin <=> a reduced flavodoxin + CTP(3-)  (intracellular)

411. MNXR24364_i
   H2O + an oxidized flavodoxin + dUTP(3-) <=> UTP (3-) + a reduced flavodoxin  (intracellular)

412. MNXR24870_i, EC 2.7.7.59
   diphosphate(3-) + a uridylylated PII protein <=> a PII protein + UTP (3-)  (intracellular)
   Genes: MetaCyc_GJAS_403_MONOMER

413. MNXR63932_i, EC 2.7.7.41
   H(+) + a 1,2-diacylglycerol-3-phosphate + CTP(3-) <=> diphosphate(3-) + a CDP-2,3,4-saturated-diacylglycerol  (intracellular)
   Genes: MetaCyc_GJAS_1325_MONOMER